Fructose and mannose metabolism in Mycobacteroides abscessus
Subsystem of 36809.583 (emmamglass/ProbioticsAndWomensHealth), a genome-scale metabolic model of Mycobacteroides abscessus. It holds 11 reactions and 14 genes.
The model file names no subsystems; reactions are grouped by the subsystem or pathway that their identifiers have in BiGG, VMH, KEGG or MetaCyc, so a group may be only a fragment of its pathway.
Identifiers like mab:MAB_3661 are KEGG genes, often of other species, which seem to stand in for this genome's matching genes.

- D-Mannose1-phosphate <=> D-mannose-6-phosphate in the cytosol. D-Mannose 6-phosphate 1,6-phosphomutase (EC 5.4.2.8), encoded by mab:MAB_3661 or mab:MAB_3603c.
- D-mannose-6-phosphate <=> 6-O-phosphonato-beta-D-fructofuranose in the cytosol. D-mannose-6-phosphate aldose-ketose-isomerase (EC 5.3.1.8), encoded by mab:MAB_3601c or phw:G7075_10375.
- ATP + D-Fructose <=> ADP + H+ + 6-O-phosphonato-beta-D-fructofuranose in the cytosol. ATP:D-fructose 6-phosphotransferase (EC 2.7.1.1, 2.7.1.4), encoded by mab:MAB_0359 or micg:GJV80_01630.
- PPi + 6-O-phosphonato-beta-D-fructofuranose <=> Phosphate + H+ + 1,6-di-O-phosphonato-beta-D-fructofuranose in the cytosol. Diphosphate:Beta-D-Fructose-6-Phosphate 1-Phosphotransferase (EC 2.7.1.90), encoded by mab:MAB_3335c.
- beta-D-Mannose + Protein N-pros-phosphohistidine <=> Protein histidine + D-mannose-6-phosphate in the cytosol. Protein-N(pai)-phosphohistidine:sugar N(pai)-phosphotransferase (EC 2.7.1.69), encoded by lzh:D1B17_12095.
- GTP + D-Mannose1-phosphate => PPi + GDP-mannose in the cytosol. Mannose-1-Phosphate Guanylyltransferase (EC 2.7.7.13), encoded by mab:MAB_3611c.
- D-fructose-1-phosphate <=> D-Glyceraldehyde + Glycerone-phosphate in the cytosol. D-Fructose 1-phosphate D-glyceraldehyde-3-phosphate-lyase (EC 4.1.2.13), encoded by mmv:MYCMA_2367.
- L-Fuculose1-phosphate <=> L-Lactaldehyde + Glycerone-phosphate in the cytosol. L-Fuculose-1-Phosphate Lactaldehyde-Lyase (EC 4.1.2.17), encoded by mab:MAB_1048c.
- ATP + D-Glyceraldehyde <=> ADP + H+ + Glyceraldehyde3-phosphate in the cytosol. ATP:D-glyceraldehyde 3-phosphotransferase (EC 2.7.1.28), encoded by mab:MAB_0194.
- D-Allose 6-phosphate <=> Allulose 6-phosphate in the cytosol. D-Allose-6-Phosphate Aldose-Ketose-Isomerase (EC 5.3.1.-), encoded by mab:MAB_1574.
- Levan + H2O <=> D-Fructose in the cytosol. beta-D-Fructan fructohydrolase (EC 3.2.1.80), encoded by marf:CJ739_2575.

Genes: mab:MAB_3661, mab:MAB_3603c, mab:MAB_3611c, mmv:MYCMA_2367, mab:MAB_0359, micg:GJV80_01630, mab:MAB_0194, mab:MAB_3601c, phw:G7075_10375, mab:MAB_3335c, mab:MAB_1048c, mab:MAB_1574, lzh:D1B17_12095, marf:CJ739_2575